One subsystem of Path2Models BMID000000140274, a genome-scale metabolic model of Dehalococcoides sp. (strain VS): 3 reactions and 3 genes.
The model assigns no subsystems; reactions are grouped by the KEGG pathway of their KEGG reaction, so a group may be only a fragment of its pathway. Arrows are two-way because the pipeline did not curate directions.

reaction | equation | compartment | EC | gene rule | PMID
alpha-D-Glucose 6-phosphate ketol-isomerase | beta-D-fructofuranose 6-phosphate(2-) ⇌ alpha-D-glucose 6-phosphate(2-) | intracellular | 5.3.1.9 | DhcVS_450 or MetaCyc_GJ8J_432_MONOMER | -
ATP:alpha-D-glucose 6-phosphotransferase | H(+) + alpha-D-glucose 6-phosphate(2-) + ADP ⇌ ATP + alpha-D-glucose | intracellular | 2.7.1.1, 2.7.1.2 | DhcVS_49 | -
alpha-D-Glucose 6-phosphate phosphohydrolase | H2O + alpha-D-glucose 6-phosphate(2-) ⇌ phosphate + alpha-D-glucose | intracellular | 3.1.3.9 | DhcVS_49 | -

Genes: DhcVS_450, MetaCyc_GJ8J_432_MONOMER, DhcVS_49

Subsystem: Starch and sucrose metabolism